Vitamin B12 metabolism in Bacteroides fragilis 638R
Subsystem of Model Exported from COBRA Toolbox (Lishijiagg/GEMs-butyrate), a genome-scale metabolic model of Bacteroides fragilis 638R. It holds 32 reactions and 16 genes.

1. Cobinamide adenyltransferase (CBIAT), EC 2.5.1.17
   ATP + Cobinamide + H+ ⇌ Adenosyl cobinamide + triphosphate(5-)  (cytoplasm)
   Genes: 862962.26.peg.4312 or 862962.26.peg.2557

2. Adenosyl cobinamide kinase (ADOCBIK), EC 2.7.1.156
   Adenosyl cobinamide + ATP → Adenosyl cobinamide phosphate + ADP + H+  (cytoplasm)
   Genes: 862962.26.peg.2541

3. Adenosyl cobinamide phosphate guanyltransferase (ACBIPGT), EC 2.7.1.156
   Adenosyl cobinamide phosphate + GTP + H+ → Adenosine-GDP-cobinamide + Diphosphate  (cytoplasm)
   Genes: 862962.26.peg.2541

4. Adenosylcobalamin 5-phosphate synthase (ADOCBLS), EC 3.1.3.73
   Adenosine-GDP-cobinamide + N1-(alpha-D-ribosyl)-5,6-dimethylbenzimidazole → Adenosylcobalamin + GMP + H+  (cytoplasm)
   Genes: 862962.26.peg.2543

5. cob(I)alamin adenosyltransferase (CBLAT), EC 2.5.1.17
   ATP + Cob(I)alamin + H+ ⇌ Adenosylcobalamin + triphosphate(5-)  (cytoplasm)
   Genes: 862962.26.peg.4312 or 862962.26.peg.2557

6. Adenosyl cobinamide kinase (GTP) (ADOCBIK2), EC 2.7.1.156
   Adenosyl cobinamide + GTP → Adenosyl cobinamide phosphate + GDP + H+  (cytoplasm)
   Genes: 862962.26.peg.2541

7. Oxygen Independent coproporphyrinogen-III oxidase (CPPPGO2), EC 1.3.99.22
   2 S-Adenosyl-L-methionine + Coproporphyrinogen III → 2 CO2 + 2 5-Deoxyadenosine + 2 L-methionine + Protoporphyrinogen IX  (cytoplasm)
   Genes: 862962.26.peg.1979

8. cob(I)yrinic acid a,c-diamide adenosyltransferase (CYRDAAT), EC 2.5.1.17
   ATP + Cob(I)yrinate a,c diamide + H+ → Adenosyl cobyrinate diamide + triphosphate(5-)  (cytoplasm)
   Genes: 862962.26.peg.4312 or 862962.26.peg.2557

9. adenosylcobyric acid synthase (glutamine-hydrolysing) (ADCYRS), EC 6.3.5.10
   Adenosyl cobyrinate diamide + 4 ATP + 4 L-glutamine + 4 H2O → adenosyl-cobyric acid + 4 ADP + 4 L-glutamate + 4 H+ + 4 phosphate  (cytoplasm)
   Genes: 862962.26.peg.2547

10. adenosylcobinamide-phosphate synthase (ADCPS1), EC 6.3.1.10
   adenosyl-cobyric acid + 1-Aminopropan-2-ol + ATP → Adenosyl cobinamide + ADP + H+ + phosphate  (cytoplasm)
   Genes: 862962.26.peg.2545

11. adenosylcobinamide-phosphate synthase (ADCPS2), EC 6.3.1.10
   adenosyl-cobyric acid + D-1-Aminopropan-2-ol O-phosphate + ATP → Adenosyl cobinamide phosphate + ADP + H+ + phosphate  (cytoplasm)
   Genes: 862962.26.peg.2545

12. precorrin-3B C17-methyltransferase (PC17M), EC 2.1.1.131
   S-Adenosyl-L-methionine + Precorrin 3B → S-Adenosyl-L-homocysteine + 3 H+ + Precorrin 4  (cytoplasm)
   Genes: 862962.26.peg.2574

13. precorrin-4 C11-methyltransferase (PC11M), EC 2.1.1.133
   S-Adenosyl-L-methionine + Precorrin 4 → S-Adenosyl-L-homocysteine + H+ + Precorrin 5  (cytoplasm)
   Genes: 862962.26.peg.2576

14. precorrin-6A reductase (PC6AR), EC 1.3.1.54
   H+ + NADPH + Precorrin 6A → NADP+ + Precorrin 6B  (cytoplasm)
   Genes: 862962.26.peg.2577

15. precorrin-6Y C5,15-methyltransferase (decarboxylating) (PC6YM), EC 2.1.1.132
   2 S-Adenosyl-L-methionine + Precorrin 6B → 2 S-Adenosyl-L-homocysteine + CO2 + 2 H+ + Precorrin 8  (cytoplasm)
   Genes: 862962.26.peg.2575 or 862962.26.peg.2575

16. precorrin-8X methylmutase (PC8XM), EC 5.4.1.2
   H+ + Precorrin 8 → Hydrogenobyrinate  (cytoplasm)
   Genes: 862962.26.peg.2574

17. Hydrogenobyrinate  <=> Hydrogenobyrinate a,c diamide (R05224), EC 6.3.5.9, 6.3.5.11
   2 ATP + 2 L-glutamine + H2O + Hydrogenobyrinate → 2 ADP + 2 L-glutamate + H+ + Hydrogenobyrinate a,c diamide + Diphosphate  (cytoplasm)
   Genes: 862962.26.peg.2558

18. alpha-ribazole 5-phosphate phosphatase (RZ5PP), EC 3.1.3.-
   N1-(5-Phospho-alpha-D-ribosyl)-5,6-dimethylbenzimidazole + H2O → phosphate + N1-(alpha-D-ribosyl)-5,6-dimethylbenzimidazole  (cytoplasm)
   Genes: 862962.26.peg.2544

19. threonine-phosphate decarboxylase (THRPD), EC 4.1.1.81
   H+ + L-Threonine O-3-phosphate → D-1-Aminopropan-2-ol O-phosphate + CO2  (cytoplasm)
   Genes: 862962.26.peg.2546

20. uroporphyrinogen methyltransferase (UPP3MT), EC 2.1.1.107
   2 S-Adenosyl-L-methionine + Uroporphyrinogen III → 2 S-Adenosyl-L-homocysteine + dihydrosirohydrochlorin + H+  (cytoplasm)

21. precorrin-2 C20-methyltransferase (PC20M), EC 2.1.1.130
   S-Adenosyl-L-methionine + dihydrosirohydrochlorin → S-Adenosyl-L-homocysteine + H+ + Precorrin 3 A  (cytoplasm)
   Genes: 862962.26.peg.2348

22. sirohydrochlorin dehydrogenase (NAD) (SHCHD2), EC 1.3.1.76, 2.1.1.107
   dihydrosirohydrochlorin + NAD+ → H+ + NADH + sirohydrochlorin  (cytoplasm)

23. sirohydrochlorin cobaltochelatase, irreversible (SHCHCC2), EC 4.99.1.3
   Co2+ + sirohydrochlorin → cobalt-precorrin 2 + H+  (cytoplasm)
   Genes: 862962.26.peg.2566

24. precorrin-2 C20-methyltransferase (CPC2MT), EC 2.1.1.130
   S-Adenosyl-L-methionine + cobalt-precorrin 2 → S-Adenosyl-L-homocysteine + cobalt-precorrin 3 + H+  (cytoplasm)
   Genes: 862962.26.peg.2348

25. precorrin-3B C17-methyltransferase (CPC3MT), EC 2.1.1.131
   S-Adenosyl-L-methionine + cobalt-precorrin 3 → S-Adenosyl-L-homocysteine + cobalt-precorrin 4  (cytoplasm)
   Genes: 862962.26.peg.2574

26. precorrin-4 C11-methyltransferase (CPC4MT), EC 2.1.1.133
   S-Adenosyl-L-methionine + cobalt-precorrin 4 → S-Adenosyl-L-homocysteine + cobalt-precorrin 5 + H+  (cytoplasm)
   Genes: 862962.26.peg.2576

27. precorrin-5 C1-methyltransferase (CPC5MT), EC 2.1.1.-
   S-Adenosyl-L-methionine + cobalt-precorrin 5 + H2O → Acetaldehyde + S-Adenosyl-L-homocysteine + cobalt-precorrin 6 + H+  (cytoplasm)
   Genes: 862962.26.peg.2576

28. precorrin-6A reductase (CPC6R), EC 1.3.1.54
   cobalt-precorrin 6 + H+ + NADPH → cobalt-dihydro-precorrin 6 + NADP+  (cytoplasm)
   Genes: 862962.26.peg.2577

29. precorrin-6Y C5,15-methyltransferase (decarboxylating) (CPC6MT), EC 2.1.1.132
   2 S-Adenosyl-L-methionine + cobalt-dihydro-precorrin 6 → 2 S-Adenosyl-L-homocysteine + CO2 + cobalt-precorrin 8 + H+  (cytoplasm)
   Genes: 862962.26.peg.2575

30. precorrin-8X methylmutase (CPC8MM), EC 5.4.1.2
   cobalt-precorrin 8 ⇌ Cobyrinate  (cytoplasm)
   Genes: 862962.26.peg.2574

31. Cob(II)yrinate a,c-diamide synthase (glutamine-hydrolysing) (CYRDAS), EC 6.3.1.-
   2 ATP + Cobyrinate + 2 L-glutamine + H2O → 2 ADP + Cob(II)yrinate a,c diamide + 2 L-glutamate + H+ + Diphosphate  (cytoplasm)
   Genes: 862962.26.peg.2558

32. sirohydrochlorin ferrochelatase (SHCHF), EC 2.1.1.107, 1.3.1.76, 4.99.1.4
   Fe2+ + sirohydrochlorin → 3 H+ + Siroheme  (cytoplasm)